A KEGG organism pathway
Organism: Helicobacter pylori oki422 (Prokaryotes > Bacteria > Campylobacterota > Helicobacter)
The steps and any description are KEGG's general ones. This genome's genes are matched to them by orthology.

[Reaction sequence 1]
Step 1: Oxaloacetate + Acetyl-CoA => Citrate. Citrate + CoA <=> Acetyl-CoA + H2O + Oxaloacetate (R00351, EC 2.3.3.1). Catalysed by citrate synthase: gltA (HPOKI422_00165).
Step 2: Citrate => Isocitrate. Citrate <=> cis-Aconitate + H2O (R01325, EC 4.2.1.3). Catalysed by aconitate hydratase 2 / 2-methylisocitrate dehydratase: HPOKI422_03120. Then: Isocitrate <=> cis-Aconitate + H2O (R01900, EC 4.2.1.3). Catalysed by aconitate hydratase 2 / 2-methylisocitrate dehydratase: HPOKI422_03120. Alternatively: Citrate <=> Isocitrate (R01324, EC 4.2.1.3). Catalysed by aconitate hydratase 2 / 2-methylisocitrate dehydratase: HPOKI422_03120.
Step 3: Isocitrate => 2-Oxoglutarate. Isocitrate + NADP+ <=> Oxalosuccinate + NADPH + H+ (R01899, EC 1.1.1.42). Catalysed by isocitrate dehydrogenase: HPOKI422_00170. Then: Oxalosuccinate <=> 2-Oxoglutarate + CO2 (R00268, EC 1.1.1.42). Catalysed by isocitrate dehydrogenase: HPOKI422_00170. Alternatively: Isocitrate + NADP+ <=> 2-Oxoglutarate + CO2 + NADPH + H+ (R00267, EC 1.1.1.42). Catalysed by isocitrate dehydrogenase: HPOKI422_00170.

[Further reactions]
* 3-Methyl-2-oxobutanoic acid <=> L-Valine. L-Valine + 2-Oxoglutarate <=> 3-Methyl-2-oxobutanoic acid + L-Glutamate (R01214, EC 2.6.1.42). Catalysed by branched-chain amino acid aminotransferase: HPOKI422_07455.
* (S)-3-Methyl-2-oxopentanoic acid <=> L-Isoleucine. L-Isoleucine + 2-Oxoglutarate <=> (S)-3-Methyl-2-oxopentanoic acid + L-Glutamate (R02199, EC 2.6.1.42). Catalysed by branched-chain amino acid aminotransferase: HPOKI422_07455.
* L-Aspartate => 4-Phospho-L-aspartate. ATP + L-Aspartate <=> ADP + 4-Phospho-L-aspartate (R00480, EC 2.7.2.4). Catalysed by aspartate kinase: HPOKI422_06550.
* 4-Phospho-L-aspartate => L-Aspartate 4-semialdehyde. L-Aspartate 4-semialdehyde + Orthophosphate + NADP+ <=> 4-Phospho-L-aspartate + NADPH + H+ (R02291, EC 1.2.1.11). Catalysed by aspartate-semialdehyde dehydrogenase: HPOKI422_06300.
* Links 2-Oxoglutarate + L-Phenylalanine and L-Glutamate + Phenylpyruvate. L-Phenylalanine + 2-Oxoglutarate <=> Phenylpyruvate + L-Glutamate (R00694, EC 2.6.1.1). Catalysed by aspartate aminotransferase: HPOKI422_03665.
* Links 2-Oxoglutarate + L-Tyrosine and L-Glutamate + 3-(4-Hydroxyphenyl)pyruvate. L-Tyrosine + 2-Oxoglutarate <=> 3-(4-Hydroxyphenyl)pyruvate + L-Glutamate (R00734, EC 2.6.1.1). Catalysed by aspartate aminotransferase: HPOKI422_03665.
* 2-Oxoglutarate => Succinyl-CoA. 2 Reduced ferredoxin + Succinyl-CoA + CO2 + 2 H+ <=> 2 Oxidized ferredoxin + 2-Oxoglutarate + CoA (R01197, EC 1.2.7.11, 1.2.7.3). Catalysed by 2-oxoglutarate/2-oxoacid ferredoxin oxidoreductase subunit alpha: HPOKI422_04065; 2-oxoglutarate/2-oxoacid ferredoxin oxidoreductase subunit beta: HPOKI422_04060; 2-oxoglutarate ferredoxin oxidoreductase subunit delta: HPOKI422_04070; 2-oxoglutarate ferredoxin oxidoreductase subunit gamma: oorC (HPOKI422_04055).
* Pyruvate => Acetyl-CoA. 2 Reduced ferredoxin + Acetyl-CoA + CO2 + 2 H+ <=> 2 Oxidized ferredoxin + Pyruvate + CoA (R01196, EC 1.2.7.1, 1.2.7.11). Catalysed by pyruvate ferredoxin oxidoreductase alpha subunit: porA (HPOKI422_05860); pyruvate ferredoxin oxidoreductase beta subunit: HPOKI422_05865; pyruvate ferredoxin oxidoreductase delta subunit: porD (HPOKI422_05855); pyruvate ferredoxin oxidoreductase gamma subunit: porC (HPOKI422_05850); 2-oxoglutarate/2-oxoacid ferredoxin oxidoreductase subunit alpha: HPOKI422_04065; 2-oxoglutarate/2-oxoacid ferredoxin oxidoreductase subunit beta: HPOKI422_04060.
* Pyruvate => Acetyl-CoA. Pyruvate + CoA + Oxidized flavodoxin <=> Acetyl-CoA + CO2 + Reduced flavodoxin (R10866, EC 1.2.8.1). Catalysed by pyruvate synthase (flavodoxin) subunit A: porA; pyruvate synthase (flavodoxin) subunit B: HPOKI422_05865; pyruvate synthase (flavodoxin) subunit C: porC; pyruvate synthase (flavodoxin) subunit D: porD.
* 2-Oxobutanoate => Propanoyl-CoA. 2 Oxidized ferredoxin + 2-Oxobutanoate + CoA <=> 2 Reduced ferredoxin + Propanoyl-CoA + CO2 + 2 H+ (R01199, EC 1.2.7.1). Catalysed by pyruvate ferredoxin oxidoreductase alpha subunit: porA; pyruvate ferredoxin oxidoreductase beta subunit: HPOKI422_05865; pyruvate ferredoxin oxidoreductase delta subunit: porD; pyruvate ferredoxin oxidoreductase gamma subunit: porC.
* 2-Oxobutanoate <=> (S)-2-Aminobutanoate. (S)-2-Aminobutanoate + 2-Oxoglutarate <=> 2-Oxobutanoate + L-Glutamate (R10991, EC 2.6.1.42). Catalysed by branched-chain amino acid aminotransferase: HPOKI422_07455.
* Oxaloacetate <=> L-Aspartate. L-Aspartate + 2-Oxoglutarate <=> Oxaloacetate + L-Glutamate (R00355, EC 2.6.1.1). Catalysed by aspartate aminotransferase: HPOKI422_03665.
* 4-Methyl-2-oxopentanoate <=> L-Leucine. L-Leucine + 2-Oxoglutarate <=> 4-Methyl-2-oxopentanoate + L-Glutamate (R01090, EC 2.6.1.42). Catalysed by branched-chain amino acid aminotransferase: HPOKI422_07455.
* Links 2-Oxo-5-methylthiopentanoic acid and Homomethionine. 2-Oxo-5-methylthiopentanoic acid + L-Amino acid <=> Homomethionine + 2-Oxo acid (R08622, EC 2.6.1.-). Catalysed by branched-chain amino acid aminotransferase: HPOKI422_07455.
* Links 2-Oxo-6-methylthiohexanoic acid and Dihomomethionine. 2-Oxo-6-methylthiohexanoic acid + L-Amino acid <=> Dihomomethionine + 2-Oxo acid (R08626, EC 2.6.1.-). Catalysed by branched-chain amino acid aminotransferase: HPOKI422_07455.

The pathway described above: 2-Oxocarboxylic acid metabolism - Helicobacter pylori oki422
KEGG pathway hpyf01210
Class: Pathway map

2-Oxocarboxylic acids, also called 2-oxo acids and alpha-keto acids, are the most elementary set of metabolites that includes pyruvate (2-oxopropanoate), 2-oxobutanoate, oxaloacetate (2-oxosuccinate) and 2-oxoglutarate. This diagram illustrates the architecture of chain extension and modification reaction modules for 2-oxocarboxylic acids. The chain extension module RM001 is a tricarboxylic pathway where acetyl-CoA derived carbon is used to extend the chain length by one. The chain modification modules RM002 (including RM032) and RM033, together with a reductive amination step (RC00006 or RC00036), generate basic and branched-chain amino acids, respectively. The modification module RM030 is used in the biosynthesis of glucosinolates, a class of plant secondary metabolites, for conversion to oxime followed by addition of thio-glucose moiety. Furthermore, the chain extension from 2-oxoadipate to 2-oxosuberate is followed by coenzyme B biosynthesis in methonogenic archaea.

[Modules complete in this genome]
* Citrate cycle, first carbon oxidation, oxaloacetate => 2-oxoglutarate (M00010)
* Pyruvate oxidation, pyruvate => acetyl-CoA (M00307)

[Related pathways]
* Citrate cycle (TCA cycle); Arginine biosynthesis; Alanine, aspartate and glutamate metabolism; Glycine, serine and threonine metabolism; Cysteine and methionine metabolism; Valine, leucine and isoleucine biosynthesis; Lysine biosynthesis; Pyruvate metabolism; Propanoate metabolism; Methane metabolism
